One subsystem of ModelinRefCondition_mgdg184_6_9_12_15_c (bgoli/cbmpy-dev), a genome-scale metabolic model of an organism or community that the file does not name: 4 reactions.
The model file names no subsystems; reactions are grouped by the subsystem or pathway that their identifiers have in BiGG, VMH, KEGG or MetaCyc, so a group may be only a fragment of its pathway.

1. cob(II)yrinic acid a,c-diamide reductase
   NADH + 2 Cob(II)yrinate a,c diamide -> H+ + NAD+ + 2 Cob(I)yrinate a,c diamide  (cytosol)

2. phosphopantothenate-cysteine ligase, EC 6.3.2.5
   CTP + L-Cysteine + D-4'-Phosphopantothenate -> H+ + Phosphate + CDP + N-((R)-4-Phosphopantothenoyl)-L-cysteine  (cytosol)

3. adenosylcobinamide-phosphate synthase, EC 6.3.1.10
   ATP + Adenosyl cobyrinate hexaamide, Adenosylcobyric acid + D-1-Aminopropan-2-ol O-phosphate -> ADP + H+ + Adenosyl cobinamide phosphate + Phosphate  (cytosol)

4. adenosylcobinamide-phosphate synthase, EC 6.3.1.10
   ATP + Adenosyl cobyrinate hexaamide, Adenosylcobyric acid + 1-Aminopropan-2-ol -> ADP + H+ + Phosphate + Adenosyl cobinamide  (cytosol)

Subsystem: Vitamins and Cofactor Biosynthesis